Dyadobacter_sp_SG02 (AuReMe/HoloInteract): oleate biosynthesis IV (anaerobic)
Organism: Dyadobacter sp. SG02
3 reactions and 2 genes.

reaction | equation | compartment | EC | gene rule | PMID
RXN-16616: 3-oxoacyl-ACP reductase FabG | NADPH + a (5Z)-3-oxo-tetradec-5-enoyl-[acp] + H+ -> a (3R,5Z)-3-hydroxy-tetradec-5-enoyl-[acp] + NADP+ | cytosol | - | (BMW93_RS16020) or (BMW93_RS25460) | -
RXN-16622: 3-oxoacyl-ACP reductase FabG | a (7Z)-3-oxo-hexadec-7-enoyl-[acp] + H+ + NADPH -> a (3R,7Z)-3-hydroxy-hexadec-7-enoyl-[acp] + NADP+ | cytosol | - | (BMW93_RS16020) or (BMW93_RS25460) | -
RXN-16626: 3-oxoacyl-ACP reductase FabG | a (9Z)-3-oxo-octadec-9-enoyl-[acp] + NADPH + H+ -> a (3R,9Z)-3-hydroxy-octadec-9-enoyl-[acp] + NADP+ | cytosol | - | (BMW93_RS16020) or (BMW93_RS25460) | -

Genes: BMW93_RS16020, BMW93_RS25460